One subsystem of GCF_964063415.1_Latilactobacillus_sakei_J33_protein_gapfilled_noO2_appliedMedium (Shinzen31/models_gapfilled), a genome-scale metabolic model of an organism or community that the file does not name: 7 reactions and 6 genes.
The model file names no subsystems; reactions are grouped by the subsystem or pathway that their identifiers have in BiGG, VMH, KEGG or MetaCyc, so a group may be only a fragment of its pathway.

1. ATP:thiamine diphosphotransferase, EC 2.7.6.2
   Thiamin + ATP → TPP + AMP + H+  (cytosol)
   Genes: WP_016264867.1

2. Thiamin hydrolase, EC 3.5.99.2
   H2O + Thiamin → H+ + Toxopyrimidine + 4-Methyl-5--2-hydroxyethyl-thiazole  (cytosol)
   Genes: WP_367294501.1

3. ATP:4-amino-5-hydroxymethyl-2-methylpyrimidine 5-phosphotransferase, EC 2.7.1.49
   Toxopyrimidine + ATP → ADP + H+ + 4-Amino-5-phosphomethyl-2-methylpyrimidine  (cytosol)
   Genes: WP_016264349.1 or WP_367294494.1 or WP_016264349.1 or WP_367294494.1

4. ATP:4-amino-2-methyl-5-phosphomethylpyrimidine phosphotransferase, EC 2.7.4.7
   4-Amino-5-phosphomethyl-2-methylpyrimidine + ATP + H+ → 4-Amino-2-methyl-5-diphosphomethylpyrimidine + ADP  (cytosol)
   Genes: WP_016264349.1 or WP_367294494.1

5. thiamine-phosphate diphosphorylase, EC 2.5.1.3
   2-(2-Carboxy-4-methylthiazol-5-yl)ethyl phosphate + 2 H+ + 4-Amino-2-methyl-5-diphosphomethylpyrimidine → Thiamine phosphate + CO2 + PPi  (cytosol)
   Genes: WP_016264348.1

6. 2-methyl-4-amino-5-hydroxymethylpyrimidine-diphosphate:4-methyl-5-(2-phosphoethyl)-thiazole 2-methyl-4-aminopyridine-5-methenyltransferase, EC 2.5.1.3
   4-Methyl-5--2-phosphoethyl-thiazole + 4-Amino-2-methyl-5-diphosphomethylpyrimidine → PPi + Thiamine phosphate  (cytosol)
   Genes: WP_016264348.1

7. ATP:4-methyl-5-(2-hydroxyethyl)-thiazole 2-phosphotransferase, EC 2.7.1.50
   4-Methyl-5--2-hydroxyethyl-thiazole + ATP → 4-Methyl-5--2-phosphoethyl-thiazole + ADP + H+  (cytosol)
   Genes: WP_016264350.1

Subsystem: Thiamine metabolism